One subsystem of AGORA2 Staphylococcus aureus M1044, a genome-scale metabolic model of Staphylococcus aureus M1044, version 2.01: 182 reactions and 112 genes.

- ATP + H2O → ADP + H+ + phosphate in the cytosol. Demand for ATP, Cytosolic, no gene assigned.
- → DNA replication in the cytosol. DNA replication, encoded by WUU_RS15465 and WUU_RS15345 and WUU_RS14060 and unknown gene and WUU_RS09700 and (WUU_RS05195 or WUU_RS09280 or WUU_RS11555) and WUU_RS17165 and WUU_RS08220 and WUU_RS14620 and WUU_RS08205 and WUU_RS08225 and WUU_RS15025 and WUU_RS14055 and WUU_RS16020 and WUU_RS17170 and WUU_RS13345 and WUU_RS13450 and unknown gene and WUU_RS09735 and WUU_RS13535 and WUU_RS08200 and WUU_RS15030 and WUU_RS15930.
- → Protein biosynthesis in the cytosol. Protein biosynthesis, encoded by WUU_RS15910 and WUU_RS12740 and WUU_RS16295 and WUU_RS13650 and WUU_RS08195 and WUU_RS15680 and unknown gene and WUU_RS16100 and WUU_RS09860 and WUU_RS12965 and WUU_RS17150 and WUU_RS13250 and WUU_RS13565 and WUU_RS05930 and WUU_RS05895 and WUU_RS05770 and WUU_RS12100 and WUU_RS08265 and WUU_RS14530 and WUU_RS15760 and WUU_RS05885 and WUU_RS13470 and (WUU_RS15290 or WUU_RS13965 or WUU_RS17855) and WUU_RS05875 and WUU_RS05845 and WUU_RS13485 and WUU_RS08240 and WUU_RS09275 and unknown gene and WUU_RS12960 and WUU_RS15835 and WUU_RS15925 and WUU_RS10105 and WUU_RS15905 and WUU_RS10015 and WUU_RS17145 and WUU_RS15460 and WUU_RS10070 and WUU_RS05815 and WUU_RS05765 and WUU_RS05835 and WUU_RS05870 and WUU_RS05850 and WUU_RS15620 and WUU_RS05310 and WUU_RS13360 and WUU_RS10025 and WUU_RS05910 and WUU_RS05880 and WUU_RS05935 and WUU_RS10405 and WUU_RS05905 and WUU_RS10100 and WUU_RS05920 and WUU_RS13400 and WUU_RS15675 and WUU_RS05890 and WUU_RS05860 and WUU_RS05840 and unknown gene and WUU_RS15750 and WUU_RS05805 and WUU_RS05795 and WUU_RS05925 and WUU_RS09285 and (WUU_RS13970 or WUU_RS05865) and WUU_RS05900 and WUU_RS16150 and WUU_RS05915 and WUU_RS05810 and (WUU_RS0103355 or WUU_RS09900) and WUU_RS10075 and WUU_RS05855 and WUU_RS10065 and WUU_RS15410 and WUU_RS17140 and WUU_RS09765.
- → RNA transcription in the cytosol. RNA transcription, encoded by WUU_RS08295 and WUU_RS13480 and WUU_RS05800 and unknown gene and WUU_RS08190 and WUU_RS14545 and WUU_RS08290 and WUU_RS10090 and WUU_RS13615 and unknown gene and WUU_RS13445 and WUU_RS15340 and WUU_RS10085.
Boundary reactions, cytosol, leaves the system: 4-Hydroxy-benzyl alcohol; 5-deoxyribose; 5-Methylthio-D-ribose; S-Adenosyl-4-methylthio-2-oxobutanoate; Hydroquinone; Sodium; Biotin; 5-Deoxyadenosine; teichuronic acid (GlcA + GalNac, 45 repeating unit).
Boundary reactions, cytosol, both ways: 4,5-dihydroxy-2,3-pentanedione; Produced biomass; Peptidoglycan polymer (n-1 subunits); Sulfur.
Boundary reactions, extracellular space, both ways: 2-Oxobutanoate; 5-Aminosalicylic Acid (Mesalamine); 7-Aminoclonazepam; Acetate; N-Acetyl-5-Aminosalicylic Acid; Acetaldehyde; N-acetyl-D-glucosamine; N-Acetylisoniazid; N-acetylneuraminate; (R)-Acetoin; Adenine; Adenosine; Adenosylcobalamin; 2-Oxoglutarate; D-alanine; L-alanine; L-alanyl-L-aspartate; L-alanyl-L-glutamine; L-alanyl-L-glutamate; L-alanylglycine; L-alanyl-L-histidine; L-alanyl-L-leucine; L-alanyl-L-threonine; 7-Amino Nitrozepam; L-arabinose; Arbutin; L-arginine; Arsenobetaine; arsenite; arsenate; L-aspartate; Biotin; benzoate; Benzamide; calcium(2+); Cob(I)alamin; Cadmium; L-cysteinylglycine; Chloramphenicol; Choline; Choline sulfate; Citrate; Chloride; Carbon dioxide; Co2+; L-Carnitine; crotonobetaine; Cu2+; L-cysteine; Cytidine; Clonazepam; 2-deoxyadenosine; Deoxycytidine; Gemcitabine; 2,2-Difluorodeoxyuridine; Deoxyguanosine; Diacetyl; Deoxyinosine; 2-deoxy-D-ribose; Deoxyuridine; Ethanol; formaldehyde; Fe2+; Fe3+; Ferrichrome; Formate; D-Fructose; L-Fucose 1-phosphate; D-Glucose 6-phosphate; D-Galactose; galactitol; D-Glucosamine; gamma-butyrobetaine; D-glucose; D-gluconate; L-glutamine; L-glutamate; Glycine; Glycyl-L-asparagine; Glycyl-L-aspartate; glycine betaine; Glycerol; Glycerol 3-phosphate; Gly-Cys; Glycyl-L-glutamine; Glycyl-L-glutamate; Glycylleucine; Glycyl-L-methionine; Glycylphenylalanine; Glycylproline; Glycyl-L-tyrosine; proton; Water; Hydrogen sulfide; Hg2+; L-histidine; L-isoleucine; Inosine; Isoniazid; potassium; D-lactate; L-lactate; Lactose; L-leucine; L-lysine; L-malate; Maltose; Maltohexaose; maltotriose; D-Mannose; D-Mannose 6-phosphate; methanol; D-Methionine; L-methionine; L-methionyl-L-alanine; L-methionine-R-sulfoxide; L-Methionine Sulfoxide; magnesium; Mn2+; D-Mannitol; Menaquinone 7; Menaquinone 8; Sodium; Nicotinate; Nicotinamide; Nitrosochloramphenicol; Ammonium; nickel; Nitrite; Nitrate; Nitrazepam, Benzalin, Neozepam; O2; Ornithine; Lead; Protoheme; hydrogenphosphate; Pimelate; (R)-Pantothenate; Diphosphate; L-proline; Putrescine; R406; R788 (Fostamatinib); D-ribose; Riboflavin; Salicin; D-glucitol; D-serine; L-serine; Siroheme.
Boundary reactions, extracellular space, both ways: sulfate; Spermidine; Succinate; Sucrose; Thiamin; Thymidine; trimethylamine; Trimethylamine N-oxide; Trehalose; uracil; Urea; Uridine; L-valine; Xanthine; Zinc.

Subsystem: Exchange/demand reaction